376_genome (pavan-kumar-s/community_modelling): ethanol degradation III
Organism: an organism or community that the file does not name
27 reactions and 1 gene.

1. 2,5-dioxopentanoate:NADP+ 5-oxidoreductase, EC 1.2.1.3, 1.1.1.70
   H2O + NADP + 2,5-Dioxopentanoate <=> 2 H+ + 2-Oxoglutarate + NADPH  (cytosol)

2. Acetaldehyde:NAD+ oxidoreductase, EC 1.2.1.3, 1.1.1.70
   H2O + NAD + Acetaldehyde => 2 H+ + NADH + Acetate  (cytosol)

3. Acetate:CoA ligase (AMP-forming), EC 6.2.1.1
   ATP + CoA + Acetate => H+ + AMP + PPi + Acetyl-CoA  (cytosol)
   Genes: NODE_1_1342988_1341354

4. ATP:acetate adenylyltransferase, EC 6.2.1.1
   ATP + Acetate => PPi + Acetyl adenylate  (cytosol)
   Genes: NODE_1_1342988_1341354

5. acetyl adenylate:CoA acetyltransferase, EC 6.2.1.1
   CoA + Acetyl adenylate => H+ + AMP + Acetyl-CoA  (cytosol)
   Genes: NODE_1_1342988_1341354

6. 3-aminopropanal:NAD+ oxidoreductase, EC 1.2.1.3, 1.1.1.70
   2 H+ + NADH + beta-Alanine <=> H2O + NAD + 3-Aminopropanal  (cytosol)

7. D-Glyceraldehyde:NAD+ oxidoreductase, EC 1.2.1.3, 1.1.1.70
   H2O + NAD + D-Glyceraldehyde => 2 H+ + NADH + Glycerate  (cytosol)

8. 4-Aminobutyraldehyde:NAD+ oxidoreductase, EC 1.2.1.3, 1.1.1.70
   H2O + NADP + 4-Aminobutanal => 2 H+ + NADPH + GABA  (cytosol)

9. 4-aminobutanal:NAD+ 1-oxidoreductase, EC 1.2.1.3, 1.1.1.70
   H2O + NAD + 4-Aminobutanal => 2 H+ + NADH + GABA  (cytosol)

10. Indole-3-acetaldehyde:NAD+ oxidoreductase, EC 1.2.1.3, 1.1.1.70
   H2O + NAD + Indoleacetaldehyde <=> 2 H+ + NADH + Indoleacetate  (cytosol)

11. 2-Propyn-1-al:NAD+ oxidoreductase, EC 1.2.1.3, 1.1.1.70
   H2O + NAD + 2-Propyn-1-al <=> 2 H+ + NADH + Propynoate  (cytosol)

12. D-Glucuronolactone:NAD+ oxidoreductase, EC 1.2.1.3, 1.1.1.70
   2 H2O + NAD + Glucurone => 3 H+ + NADH + D-Glucarate  (cytosol)

13. 4-Trimethylammoniobutanal:NAD+ 1-oxidoreductase, EC 1.2.1.3, 1.1.1.70
   H2O + NAD + 4-Trimethylammoniobutanal <=> 2 H+ + NADH + gamma-butyrobetaine  (cytosol)

14. 3,4-Dihydroxyphenylacetaldehyde:NAD+ oxidoreductase, EC 1.2.1.3, 1.1.1.70
   H2O + NAD + Protocatechuatealdehyde <=> 2 H+ + NADH + Homoprotocatechuate  (cytosol)

15. (S)-Methylmalonate semialdehyde:NAD+ oxidoreductase, EC 1.2.1.3, 1.1.1.70
   H2O + NAD + 3-Oxo-2-methylpropanoate <=> 2 H+ + NADH + Methylmalonate  (cytosol)

16. Imidazole acetaldehyde:NAD+ oxidoreductase, EC 1.2.1.3, 1.1.1.70
   H2O + NAD + Imidazole acetaldehyde <=> 2 H+ + NADH + 4-Imidazoleacetate  (cytosol)

17. 3alpha,7alpha-Dihydroxy-5beta-cholestan-26-al:NAD+ oxidoreductase, EC 1.2.1.3, 1.1.1.70
   H2O + NAD + 3alpha,7alpha-Dihydroxy-5beta-cholestan-26-al <=> 2 H+ + NADH + 3alpha,7alpha-Dihydroxy-5beta-cholestanate  (cytosol)

18. 3,4-Dihydroxymandelaldehyde:NAD+ oxidoreductase, EC 1.2.1.3, 1.1.1.70
   H2O + NAD + 3,4-Dihydroxymandelaldehyde <=> 2 H+ + NADH + Dihydroxymandelic acid  (cytosol)

19. 3-Methoxy-4-hydroxyphenylglycolaldehyde:NAD+ oxidoreductase, EC 1.2.1.3, 1.1.1.70
   H2O + NAD + 3-Methoxy-4-hydroxyphenylglycolaldehyde <=> 2 H+ + NADH + Vanillylmandelic acid  (cytosol)

20. 5-Hydroxyindoleacetaldehyde:NAD+ oxidoreductase, EC 1.2.1.3, 1.1.1.70
   H2O + NAD + 5-Hydroxyindoleacetaldehyde <=> 2 H+ + NADH + 5-Hydroxyindoleacetate  (cytosol)

21. N4-Acetylaminobutanal:NAD+ oxidoreductase, EC 1.2.1.3, 1.1.1.70
   H2O + NAD + N4-Acetylaminobutanal <=> 2 H+ + NADH + 4-Acetamidobutanoate  (cytosol)

22. Chloroacetaldehyde:NAD+ oxidoreductase, EC 1.2.1.3, 1.1.1.70
   H2O + NAD + 2-Chloroethanal <=> 2 H+ + NADH + Chloroacetic acid  (cytosol)

23. Aldehyde:NAD+ oxidoreductase, EC 1.2.1.3, 1.1.1.70
   H2O + NAD + Perillaldehyde <=> 2 H+ + NADH + Perillic acid  (cytosol)

24. 1-octanal dehydrogenase (NAD+), EC 1.2.1.3, 1.1.1.70
   H2O + NAD + octanal <=> 2 H+ + NADH + octanoate  (cytosol)

25. fatty aldehyde dehydrogenase, EC 1.2.1.3, 1.1.1.70
   H2O + NAD + 1-Octanal <=> 2 H+ + NADH + octanoate  (cytosol)

26. 3-Butyn-1-al:NAD+ oxidoreductase, EC 1.2.1.3, 1.1.1.70
   H2O + NAD + 3-Butyn-1-al <=> 2 H+ + NADH + 3-Butynoate  (cytosol)

27. ALDEHYDE DEHYDROGENASE, EC 1.2.1.3, 1.1.1.70
   H2O + NAD + 2-Oxopropanal => Pyruvate + 2 H+ + NADH  (cytosol)